galactolipid synthesis, eukaryotic pathway in an organism or community that the file does not name
Subsystem of Model Exported from COBRA Toolbox (emilpaulitz/PCM), a genome-scale metabolic model of an organism or community that the file does not name. It holds 9 reactions and 3 genes.

reaction | equation | compartment | EC | gene rule | PMID
MGDGS_h4: monogalactosyldiacylglycerol synthase | UDP-alpha-D-galactose [chloroplast] + [GL0201] DG(18:2(9Z,12Z)/18:2(9Z,12Z)) [chloroplastMembrane] -> Uridine diphosphate [chloroplast] + H+, proton [chloroplast] + [GL0501] MGDG(18:2(9Z,12Z)/18:2(9Z,12Z)) [chloroplastMembrane] | several | 2.4.1.46 | - | 11553816
FAD6_h12: omega-6 fatty acid desaturase, chloroplastic | O2, oxygen [chloroplast] + 2 H+, proton [chloroplast] + 2 Reduced ferredoxin [chloroplast] + [GL0501] MGDG(18:1(9Z)/18:2(9Z,12Z)) [chloroplastMembrane] -> 2 H2O, water [chloroplast] + 2 Oxidized ferredoxin [chloroplast] + [GL0501] MGDG(18:2(9Z,12Z)/18:2(9Z,12Z)) [chloroplastMembrane] | several | 1.14.19.23 | ATYo_0_4G38360 | -
FAD7_8_h12: sn-2 acyl-lipid omega-3 desaturase, chloroplastic | O2, oxygen [chloroplast] + 2 H+, proton [chloroplast] + 2 Reduced ferredoxin [chloroplast] + [GL0501] MGDG(18:2(9Z,12Z)/18:2(9Z,12Z)) [chloroplastMembrane] -> 2 H2O, water [chloroplast] + 2 Oxidized ferredoxin [chloroplast] + [GL0501] MGDG(18:2(9Z,12Z)_18:3(9Z,12Z,15Z)) [chloroplastMembrane] | several | 1.14.19.35 | ATYo_0_3G20060 or ATYo_0_5G14280 | 15545277
FAD7_8_h13: sn-2 acyl-lipid omega-3 desaturase, chloroplastic | O2, oxygen [chloroplast] + 2 H+, proton [chloroplast] + 2 Reduced ferredoxin [chloroplast] + [GL0501] MGDG(18:2(9Z,12Z)_18:3(9Z,12Z,15Z)) [chloroplastMembrane] -> 2 H2O, water [chloroplast] + 2 Oxidized ferredoxin [chloroplast] + [GL0501] MGDG(18:3(9Z,12Z,15Z)/18:3(9Z,12Z,15Z)) [chloroplastMembrane] | several | 1.14.19.35 | ATYo_0_3G20060 or ATYo_0_5G14280 | 15545277
FAD7_8_h11: sn-2 acyl-lipid omega-3 desaturase, chloroplastic | O2, oxygen [chloroplast] + 2 H+, proton [chloroplast] + 2 Reduced ferredoxin [chloroplast] + [GL0501] MGDG(16:0/18:2(9Z,12Z)), eukaryotic [chloroplastMembrane] -> 2 H2O, water [chloroplast] + 2 Oxidized ferredoxin [chloroplast] + [GL0501] MGDG(16:0/18:3(9Z,12Z,15Z)), eukaryotic [chloroplastMembrane] | several | 1.14.19.35 | ATYo_0_3G20060 or ATYo_0_5G14280 | 15545277
FAD6_h13: omega-6 fatty acid desaturase, chloroplastic | O2, oxygen [chloroplast] + 2 H+, proton [chloroplast] + 2 Reduced ferredoxin [chloroplast] + [GL0501] DGDG(18:1(9Z)_18:2(9Z,12Z)) [chloroplastMembrane] -> 2 H2O, water [chloroplast] + 2 Oxidized ferredoxin [chloroplast] + [GL0501] DGDG(18:2(9Z,12Z)/18:2(9Z,12Z)) [chloroplastMembrane] | several | 1.14.19.23 | ATYo_0_4G38360 | -
FAD7_8_h15: sn-2 acyl-lipid omega-3 desaturase, chloroplastic | O2, oxygen [chloroplast] + 2 H+, proton [chloroplast] + 2 Reduced ferredoxin [chloroplast] + [GL0501] DGDG(18:2(9Z,12Z)/18:2(9Z,12Z)) [chloroplastMembrane] -> 2 H2O, water [chloroplast] + 2 Oxidized ferredoxin [chloroplast] + [GL0501] DGDG(18:2(9Z,12Z)_18:3(9Z,12Z,15Z)) [chloroplastMembrane] | several | 1.14.19.35 | ATYo_0_3G20060 or ATYo_0_5G14280 | 15545277
FAD7_8_h16: sn-2 acyl-lipid omega-3 desaturase, chloroplastic | O2, oxygen [chloroplast] + 2 H+, proton [chloroplast] + 2 Reduced ferredoxin [chloroplast] + [GL0501] DGDG(18:2(9Z,12Z)_18:3(9Z,12Z,15Z)) [chloroplastMembrane] -> 2 H2O, water [chloroplast] + 2 Oxidized ferredoxin [chloroplast] + [GL0501] DGDG(18:3(9Z,12Z,15Z)/18:3(9Z,12Z,15Z)) [chloroplastMembrane] | several | 1.14.19.35 | ATYo_0_3G20060 or ATYo_0_5G14280 | 15545277
FAD7_8_h14: sn-2 acyl-lipid omega-3 desaturase, chloroplastic | O2, oxygen [chloroplast] + 2 H+, proton [chloroplast] + 2 Reduced ferredoxin [chloroplast] + [GL0501] DGDG(16:0/18:2(9Z,12Z)), eukaryotic [chloroplastMembrane] -> 2 H2O, water [chloroplast] + 2 Oxidized ferredoxin [chloroplast] + [GL0501] DGDG(16:0/18:3(9Z,12Z,15Z)), eukaryotic [chloroplastMembrane] | several | 1.14.19.35 | ATYo_0_3G20060 or ATYo_0_5G14280 | 15545277

Genes: ATYo_0_4G38360, ATYo_0_3G20060, ATYo_0_5G14280